Intracellular demand in Homo sapiens
Subsystem of Block_7_Print_Model (tkn-tub/bioelectrodynamics), a genome-scale metabolic model of Homo sapiens. It holds 36 reactions.
The model file names no subsystems; reactions are grouped by the subsystem or pathway that their identifiers have in BiGG, VMH, KEGG or MetaCyc, so a group may be only a fragment of its pathway.

Boundary reactions, mitochondrion, leaves the system: 1-Alpha,24R,25-Trihydroxyvitamin D2; Biotin; Thiamin.
Boundary reactions, cytoplasm, leaves the system: 4-Aminobutanoate; 4-S-Glutathionyl-5,6-Dihydroxyindoline; 5-S-Cysteinyldopamine; 6-Hydroxydopamine-Quinone; Adrenaline; 5-S-Cysteinyldopa; Dopaminochrome; 5-S-Glutathionyl-Dopamine; 5-S-Glutathionyl-L-Dopa; Dopamine; D-Galactosamine; Kynurenic Acid; L-Kynurenine; Menaquinone-10; Menaquinone-11; Menaquinone-7; Menaquinone-8; Menaquinone-9; Nitrite; Phosphatidylcholine; Phosphocreatine; Phosphatidylethanolamine; Taurine; Tachysterol 3.
Boundary reactions, nucleus, leaves the system: 4-Aminobutanoate; Biotin; Iinosine-5'-Triphosphate; 1-Phosphatidyl-1D-Myo-Inositol 3,5-Bisphosphate; All-Trans-Retinoate.
Boundary reactions, endoplasmic_reticulum, leaves the system: Sodium; Phosphatidylethanolamine; Palmitoyl Coenzyme A (N-C16:0 Coenzyme A).
Boundary reactions, peroxisome, leaves the system: Sodium.